Lactobacillus plantarum strain dm (Tjmoutinho/Lactobacillus): Cysteine and methionine metabolism
Organism: Lactiplantibacillus plantarum
18 reactions and 18 genes.
The model file names no subsystems; reactions are grouped by the subsystem or pathway that their identifiers have in BiGG, VMH, KEGG or MetaCyc, so a group may be only a fragment of its pathway.

1. acetyl-CoA:L-serine O-acetyltransferase (rxn00423_c), EC 2.3.1.30
   Acetyl-CoA + L-Serine → CoA + O-Acetyl-L-serine  (cytosol)
   Genes: 1590_._552_._peg_._2019

2. Methylthioadenosine methylthioribohydrolase (rxn01021_c), EC 3.2.2.16, 3.2.2.9
   H2O + 5-Methylthioadenosine ⇌ Adenine + 5-Methylthio-D-ribose  (cytosol)
   Genes: 1590_._552_._peg_._944 and 1590_._552_._peg_._944

3. S-Adenosyl-L-homocysteine homocysteinylribohydrolase (rxn00143_c), EC 3.2.2.9
   H2O + S-Adenosyl-homocysteine ⇌ Adenine + S-Ribosylhomocysteine  (cytosol)
   Genes: 1590_._552_._peg_._944 and 1590_._552_._peg_._944

4. L-Cysteine hydrogen-sulfide-lyase (deaminating; pyruvate-forming) (rxn00566_c), EC 4.1.99.1, 4.4.1.1, 4.4.1.28
   H2O + L-Cysteine → NH3 + Pyruvate + H+ + H2S  (cytosol)
   Genes: 1590_._552_._peg_._2018

5. O4-succinyl-L-homoserine:hydrogen sulfide S-(3-amino-3-carboxypropyl)transferase (rxn05957_c), EC 2.5.1.-, 2.5.1.48
   H2S + O-Succinyl-L-homoserine → Succinate + Homocysteine  (cytosol)
   Genes: 1590_._552_._peg_._3256

6. S-Adenosyl-L-methionine:L-homocysteine S-methyltransferase (rxn00452_c), EC 2.1.1.10
   S-Adenosyl-L-methionine + Homocysteine → S-Adenosyl-homocysteine + L-Methionine + H+  (cytosol)
   Genes: 1590_._552_._peg_._214

7. S-Adenosyl-L-homocysteine hydrolase (rxn00141_c), EC 3.3.1.1
   H2O + S-Adenosyl-homocysteine ⇌ Homocysteine + Adenosine  (cytosol)
   Genes: 1590_._552_._peg_._494

8. 5-Methyltetrahydropteroyltri-L-glutamate:L-homocysteine S-methyltransferase (rxn03052_c), EC 2.1.1.14
   Homocysteine + 5-Methyltetrahydropteroyltri-L-glutamate ⇌ L-Methionine + Tetrahydropteroyltri-L-glutamate  (cytosol)
   Genes: 1590_._552_._peg_._269 or 1590_._552_._peg_._670

9. ATP:L-methionine S-adenosyltransferase (rxn00126_c), EC 2.5.1.6
   H2O + ATP + L-Methionine → Phosphate + PPi + S-Adenosyl-L-methionine + H+  (cytosol)
   Genes: 1590_._552_._peg_._217

10. 2-keto-4-methylthiobutyrate transamination (rxn05108_c), EC 2.6.1.5, 2.6.1.57
   L-Glutamate + 4-methylthio 2-oxobutyrate ⇌ 2-Oxoglutarate + L-Methionine  (cytosol)
   Genes: 1590_._552_._peg_._1937

11. 5-Methyltetrahydrofolate:L-homocysteine S-methyltransferase (rxn00693_c), EC 2.1.1.13
   Homocysteine + 5-Methyltetrahydrofolate → L-Methionine + Tetrahydrofolate  (cytosol)

12. O-acetyl-L-homoserine:hydrogen sulfide S-(3-amino-3-carboxypropyl)transferase (rxn00952_c), EC 2.5.1.49, 4.2.99.10
   H2S + O-Acetyl-L-homoserine → Acetate + Homocysteine  (cytosol)
   Genes: 1590_._552_._peg_._3256

13. O-Acetyl-L-homoserine succinate-lyase (adding cysteine) (rxn02302_c), EC 2.5.1.48
   L-Cysteine + O-Acetyl-L-homoserine ⇌ Acetate + H+ + Cystathionine  (cytosol)
   Genes: 1590_._552_._peg_._3177

14. Acetyl-CoA:L-homoserine O-acetyltransferase (rxn01303_c), EC 2.3.1.31
   Acetyl-CoA + L-Homoserine → CoA + O-Acetyl-L-homoserine  (cytosol)
   Genes: 1590_._552_._peg_._1778

15. O-acetyl-L-homoserine acetate-lyase (L-homocysteine forming) (rxn06078_c)
   H2S2O3 + O-Acetyl-L-homoserine + trdrd → Acetate + H+ + Sulfite + Homocysteine + trdox  (cytosol)
   Genes: 1590_._552_._peg_._3256

16. 3-Mercaptolactate:NAD+ oxidoreductase (rxn02228_c), EC 1.1.1.27
   NAD + 3-Mercaptolactate ⇌ NADH + H+ + Mercaptopyruvate  (cytosol)
   Genes: 1590_._552_._peg_._1104 or 1590_._552_._peg_._1251 or 1590_._552_._peg_._171 or 1590_._552_._peg_._1768 or 1590_._552_._peg_._1928

17. Succinyl-CoA:L-homoserine O-succinyltransferase (rxn01304_c), EC 2.3.1.46
   Succinyl-CoA + L-Homoserine → CoA + O-Succinyl-L-homoserine  (cytosol)
   Genes: 1590_._552_._peg_._3255

18. O-Succinyl-L-homoserine succinate-lyase (deaminating; 2-oxobutanoate-forming) (rxn00740_c), EC 2.5.1.48, 4.3.1.-
   H2O + O-Succinyl-L-homoserine → NH3 + Succinate + H+ + 2-Oxobutyrate  (cytosol)
   Genes: 1590_._552_._peg_._3177

Genes: 1590_._552_._peg_._2019, 1590_._552_._peg_._944, 1590_._552_._peg_._214, 1590_._552_._peg_._3256, 1590_._552_._peg_._269, 1590_._552_._peg_._670, 1590_._552_._peg_._2018, 1590_._552_._peg_._217, 1590_._552_._peg_._3177, 1590_._552_._peg_._1778, 1590_._552_._peg_._1104, 1590_._552_._peg_._1251, 1590_._552_._peg_._171, 1590_._552_._peg_._1768, 1590_._552_._peg_._1928, 1590_._552_._peg_._1937, 1590_._552_._peg_._494, 1590_._552_._peg_._3255